Cardiolipin Biosynthesis CL(a-13:0/14:0/i-17:0/23:0) (SMP0309631)

Organism: Mus musculus
Category: Metabolite Pathway / Metabolic

Summary:
Cardiolipin (CL) is an important component of the inner mitochondrial membrane where it constitutes about 20% of the total lipid composition. It is essential for the optimal function of numerous enzymes that are involved in mitochondrial energy metabolism (Wikipedia). Cardiolipin biosynthesis occurs mainly in the mitochondria, but there also exists an alternative synthesis route for CDP-diacylglycerol that takes place in the endoplasmic reticulum. This second route may supplement this pathway. All membrane-localized enzymes are coloured dark green in the image. First, dihydroxyacetone phosphate (or glycerone phosphate) from glycolysis is used by the cytosolic enzyme glycerol-3-phosphate dehydrogenase [NAD(+)] to synthesize sn-glycerol 3-phosphate. Second, the mitochondrial outer membrane enzyme glycerol-3-phosphate acyltransferase esterifies an acyl-group to the sn-1 position of sn-glycerol 3-phosphate to form 1-acyl-sn-glycerol 3-phosphate (lysophosphatidic acid or LPA). Third, the enzyme 1-acyl-sn-glycerol-3-phosphate acyltransferase converts LPA into phosphatidic acid (PA or 1,2-diacyl-sn-glycerol 3-phosphate) by esterifying an acyl-group to the sn-2 position of the glycerol backbone. PA is then transferred to the inner mitochondrial membrane to continue cardiolipin synthesis. Fourth, magnesium-dependent phosphatidate cytidylyltransferase catalyzes the conversion of PA into CDP-diacylglycerol. Fifth, CDP-diacylglycerol--glycerol-3-phosphate 3-phosphatidyltransferase synthesizes phosphatidylglycerophosphate (PGP). Sixth, phosphatidylglycerophosphatase and protein-tyrosine phosphatase dephosphorylates PGP to form phosphatidylglycerol (PG). Last, cardiolipin synthase catalyzes the synthesis of cardiolipin by transferring a phosphatidyl group from a second CDP-diacylglycerol to PG. It requires a divalent metal cation cofactor.

References:
PMID 3027100, PMID 3755721, PMID 3015943, PMID 1721057, PMID 16682971, PMID 16141072